Exchange/demand reactions in Homo sapiens (part 4 of 4)
Subsystem of ecModel_batch (SysBioChalmers/EnzymeConstrained_humanModels), a genome-scale metabolic model of Homo sapiens. It holds 1192 reactions.

- succinate semialdehyde [extracellular] → succinate semialdehyde [boundary]. Exchange of Succinic Semialdehyde, no gene assigned.
- succinate semialdehyde [boundary] → succinate semialdehyde [extracellular]. Exchange of Succinic Semialdehyde (reversible), no gene assigned.
- (18R)-HEPE [extracellular] → (18R)-HEPE [boundary]. Exchange of 18R-Hydroxy-5Z,8Z,11Z,14Z,16E-Eicosapentaenoic Acid, no gene assigned.
- (18R)-HEPE [boundary] → (18R)-HEPE [extracellular]. Exchange of 18R-Hydroxy-5Z,8Z,11Z,14Z,16E-Eicosapentaenoic Acid (reversible), no gene assigned.
- 5(S)-HEPE [extracellular] → 5(S)-HEPE [boundary]. Exchange of (+-)-5-Hydroxy-6E,8Z,11Z,14Z,17Z-Eicosapentaenoic Acid, no gene assigned.
- 5(S)-HEPE [boundary] → 5(S)-HEPE [extracellular]. Exchange of (+-)-5-Hydroxy-6E,8Z,11Z,14Z,17Z-Eicosapentaenoic Acid (reversible), no gene assigned.
- 5,15-DiHETE [extracellular] → 5,15-DiHETE [boundary]. Exchange of 5,15-Dihydroxyeicosatetraenoic Acid, no gene assigned.
- 5,15-DiHETE [boundary] → 5,15-DiHETE [extracellular]. Exchange of 5,15-Dihydroxyeicosatetraenoic Acid (reversible), no gene assigned.
- 15-deoxy-prostaglandin J2 [extracellular] → 15-deoxy-prostaglandin J2 [boundary]. Exchange of 15-Deoxy-Prostaglandin J2, no gene assigned.
- 15-deoxy-prostaglandin J2 [boundary] → 15-deoxy-prostaglandin J2 [extracellular]. Exchange of 15-Deoxy-Prostaglandin J2 (reversible), no gene assigned.
- 11-dehydro-thromboxane B2 [extracellular] → 11-dehydro-thromboxane B2 [boundary]. Exchange of 11-Dehydrothromboxane B2, no gene assigned.
- 11-dehydro-thromboxane B2 [boundary] → 11-dehydro-thromboxane B2 [extracellular]. Exchange of 11-Dehydrothromboxane B2 (reversible), no gene assigned.
- tryptamine [extracellular] → tryptamine [boundary]. Exchange of Tryptamine, no gene assigned.
- tryptamine [boundary] → tryptamine [extracellular]. Exchange of Tryptamine (reversible), no gene assigned.
- N-methylsalsolinol [extracellular] → N-methylsalsolinol [boundary]. Exchange of N-Methylsalsolinol, no gene assigned.
- N-methylsalsolinol [boundary] → N-methylsalsolinol [extracellular]. Exchange of N-Methylsalsolinol (reversible), no gene assigned.
- N-methylhistamine [extracellular] → N-methylhistamine [boundary]. Exchange of N(Tele)-Methylhistaminium, no gene assigned.
- N-methylhistamine [boundary] → N-methylhistamine [extracellular]. Exchange of N(Tele)-Methylhistaminium (reversible), no gene assigned.
- sphingosine [extracellular] → sphingosine [boundary]. Exchange of Sphingosine, no gene assigned.
- sphingosine [boundary] → sphingosine [extracellular]. Exchange of Sphingosine (reversible), no gene assigned.
- hexadecenoylcarnitine(9) [extracellular] → hexadecenoylcarnitine(9) [boundary]. Exchange of Trans-Hexadec-2-Enoyl Carnitine, no gene assigned.
- hexadecenoylcarnitine(9) [boundary] → hexadecenoylcarnitine(9) [extracellular]. Exchange of Trans-Hexadec-2-Enoyl Carnitine (reversible), no gene assigned.
- 5,10-methylene-THF [extracellular] → 5,10-methylene-THF [boundary]. Exchange of 5,10-Methylenetetrahydrofolate, no gene assigned.
- 5,10-methylene-THF [boundary] → 5,10-methylene-THF [extracellular]. Exchange of 5,10-Methylenetetrahydrofolate (reversible), no gene assigned.
- protoporphyrin [extracellular] → protoporphyrin [boundary]. Exchange of Protoporphyrin, no gene assigned.
- protoporphyrin [boundary] → protoporphyrin [extracellular]. Exchange of Protoporphyrin (reversible), no gene assigned.
- quinonoid dihydrobiopterin [extracellular] → quinonoid dihydrobiopterin [boundary]. Exchange of Quinonoid Dihydrobiopterin, no gene assigned.
- quinonoid dihydrobiopterin [boundary] → quinonoid dihydrobiopterin [extracellular]. Exchange of Quinonoid Dihydrobiopterin (reversible), no gene assigned.
- selenomethionine [extracellular] → selenomethionine [boundary]. Exchange of Selenomethionine, no gene assigned.
- selenomethionine [boundary] → selenomethionine [extracellular]. Exchange of Selenomethionine (reversible), no gene assigned.
- N1-acetylspermidine [extracellular] → N1-acetylspermidine [boundary]. Exchange of N(1)-Acetylspermidine, no gene assigned.
- N1-acetylspermidine [boundary] → N1-acetylspermidine [extracellular]. Exchange of N(1)-Acetylspermidine (reversible), no gene assigned.
- calcitriol [extracellular] → calcitriol [boundary]. Exchange of Calcitriol, no gene assigned.
- calcitriol [boundary] → calcitriol [extracellular]. Exchange of Calcitriol (reversible), no gene assigned.
- cocaine [extracellular] → cocaine [boundary]. Exchange of Cocaine, no gene assigned.
- cocaine [boundary] → cocaine [extracellular]. Exchange of Cocaine (reversible), no gene assigned.
- Dopamine-4-O-Glucuronide [extracellular] → Dopamine-4-O-Glucuronide [boundary]. Exchange of Dopamine 4-O-Glucuronide, no gene assigned.
- Dopamine-4-O-Glucuronide [boundary] → Dopamine-4-O-Glucuronide [extracellular]. Exchange of Dopamine 4-O-Glucuronide  (reversible), no gene assigned.
- Dopamine-3-O-Glucuronide [extracellular] → Dopamine-3-O-Glucuronide [boundary]. Exchange of Dopamine 3-O-Glucuronide, no gene assigned.
- Dopamine-3-O-Glucuronide [boundary] → Dopamine-3-O-Glucuronide [extracellular]. Exchange of Dopamine 3-O-Glucuronide  (reversible), no gene assigned.
- 5-S-glutathionyl-dopamine [extracellular] → 5-S-glutathionyl-dopamine [boundary]. Exchange of 5-S-Glutathionyl-Dopamine, no gene assigned.
- 5-S-glutathionyl-dopamine [boundary] → 5-S-glutathionyl-dopamine [extracellular]. Exchange of 5-S-Glutathionyl-Dopamine  (reversible), no gene assigned.
- GD3 [extracellular] → GD3 [boundary]. Exchange/Demand Reaction, no gene assigned.
- GD3 [boundary] → GD3 [extracellular]. Exchange/Demand Reaction (reversible), no gene assigned.
- glucosylceramide pool [extracellular] → glucosylceramide pool [boundary]. Exchange/Demand Reaction, no gene assigned.
- glucosylceramide pool [boundary] → glucosylceramide pool [extracellular]. Exchange/Demand Reaction (reversible), no gene assigned.
- GM3 [extracellular] → GM3 [boundary]. Exchange/Demand Reaction, no gene assigned.
- GM3 [boundary] → GM3 [extracellular]. Exchange/Demand Reaction (reversible), no gene assigned.
- GD2 [extracellular] → GD2 [boundary]. Exchange of Gd2, no gene assigned.
- GD2 [boundary] → GD2 [extracellular]. Exchange of Gd2  (reversible), no gene assigned.
- GD1a [extracellular] → GD1a [boundary]. Exchange of Gd1A, no gene assigned.
- GD1a [boundary] → GD1a [extracellular]. Exchange of Gd1A (reversible), no gene assigned.
- 12-Dehydrocholic acid; 12-Oxodeoxycholic acid; 12oxo-3alpha,7alpha-Dihydroxy-5beta-cholan-24-oic acid [extracellular] → 12-Dehydrocholic acid; 12-Oxodeoxycholic acid; 12oxo-3alpha,7alpha-Dihydroxy-5beta-cholan-24-oic acid [boundary]. EX_12dhchol(e), no gene assigned.
- 12-Dehydrocholic acid; 12-Oxodeoxycholic acid; 12oxo-3alpha,7alpha-Dihydroxy-5beta-cholan-24-oic acid [boundary] → 12-Dehydrocholic acid; 12-Oxodeoxycholic acid; 12oxo-3alpha,7alpha-Dihydroxy-5beta-cholan-24-oic acid [extracellular]. EX_12dhchol(e) (reversible), no gene assigned.
- 3-Dehydrochenodeoxychollyc acid; 7oxo-3alpha-hydroxy-5beta-cholan-24-oic acid [extracellular] → 3-Dehydrochenodeoxychollyc acid; 7oxo-3alpha-hydroxy-5beta-cholan-24-oic acid [boundary]. EX_3dhcdchol(e), no gene assigned.
- 3-Dehydrochenodeoxychollyc acid; 7oxo-3alpha-hydroxy-5beta-cholan-24-oic acid [boundary] → 3-Dehydrochenodeoxychollyc acid; 7oxo-3alpha-hydroxy-5beta-cholan-24-oic acid [extracellular]. EX_3dhcdchol(e) (reversible), no gene assigned.
- 3-Dehydrocholic acid; 3oxo-7alpha,12alpha-Dihydroxy-5beta-cholan-24-oic acid [extracellular] → 3-Dehydrocholic acid; 3oxo-7alpha,12alpha-Dihydroxy-5beta-cholan-24-oic acid [boundary]. EX_3dhchol(e), no gene assigned.
- 3-Dehydrocholic acid; 3oxo-7alpha,12alpha-Dihydroxy-5beta-cholan-24-oic acid [boundary] → 3-Dehydrocholic acid; 3oxo-7alpha,12alpha-Dihydroxy-5beta-cholan-24-oic acid [extracellular]. EX_3dhchol(e) (reversible), no gene assigned.
- 3-dehydro-Deoxycholate [extracellular] → 3-dehydro-Deoxycholate [boundary]. EX_3dhdchol(e), no gene assigned.
- 3-dehydro-Deoxycholate [boundary] → 3-dehydro-Deoxycholate [extracellular]. EX_3dhdchol(e) (reversible), no gene assigned.
- 3-dehydro-Lithocholate [extracellular] → 3-dehydro-Lithocholate [boundary]. EX_3dhlchol(e), no gene assigned.
- 3-dehydro-Lithocholate [boundary] → 3-dehydro-Lithocholate [extracellular]. EX_3dhlchol(e) (reversible), no gene assigned.
- 7-Dehydrochenodeoxycholic acid; 7oxo-3alpha-hydroxy-5beta-cholan-24-oic acid [extracellular] → 7-Dehydrochenodeoxycholic acid; 7oxo-3alpha-hydroxy-5beta-cholan-24-oic acid [boundary]. EX_7dhcdchol(e), no gene assigned.
- 7-Dehydrochenodeoxycholic acid; 7oxo-3alpha-hydroxy-5beta-cholan-24-oic acid [boundary] → 7-Dehydrochenodeoxycholic acid; 7oxo-3alpha-hydroxy-5beta-cholan-24-oic acid [extracellular]. EX_7dhcdchol(e) (reversible), no gene assigned.
- 7-Dehydrocholic acid; 7-Oxodeoxycholic acid; 7oxo-3alpha,12alpha-Dihydroxy-5beta-cholan-24-oic acid [extracellular] → 7-Dehydrocholic acid; 7-Oxodeoxycholic acid; 7oxo-3alpha,12alpha-Dihydroxy-5beta-cholan-24-oic acid [boundary]. EX_7dhchol(e), no gene assigned.
- 7-Dehydrocholic acid; 7-Oxodeoxycholic acid; 7oxo-3alpha,12alpha-Dihydroxy-5beta-cholan-24-oic acid [boundary] → 7-Dehydrocholic acid; 7-Oxodeoxycholic acid; 7oxo-3alpha,12alpha-Dihydroxy-5beta-cholan-24-oic acid [extracellular]. EX_7dhchol(e) (reversible), no gene assigned.
- Cholic acid-24glucuronide, CA-24G [extracellular] → Cholic acid-24glucuronide, CA-24G [boundary]. EX_ca24g(e), no gene assigned.
- Cholic acid-24glucuronide, CA-24G [boundary] → Cholic acid-24glucuronide, CA-24G [extracellular]. EX_ca24g(e) (reversible), no gene assigned.
- Cholic acid 3-sulfate [extracellular] → Cholic acid 3-sulfate [boundary]. EX_ca3s(e), no gene assigned.
- Cholic acid 3-sulfate [boundary] → Cholic acid 3-sulfate [extracellular]. EX_ca3s(e) (reversible), no gene assigned.
- Chenodeoxycholic acid-24glucuronide, CDCA-24G [extracellular] → Chenodeoxycholic acid-24glucuronide, CDCA-24G [boundary]. EX_cdca24g(e), no gene assigned.
- Chenodeoxycholic acid-24glucuronide, CDCA-24G [boundary] → Chenodeoxycholic acid-24glucuronide, CDCA-24G [extracellular]. EX_cdca24g(e) (reversible), no gene assigned.
- Chenodeoxycholic acid-3glucuronide, CDCA-3G [extracellular] → Chenodeoxycholic acid-3glucuronide, CDCA-3G [boundary]. EX_cdca3g(e), no gene assigned.
- Chenodeoxycholic acid-3glucuronide, CDCA-3G [boundary] → Chenodeoxycholic acid-3glucuronide, CDCA-3G [extracellular]. EX_cdca3g(e) (reversible), no gene assigned.
- Coprostanol [extracellular] → Coprostanol [boundary]. EX_coprost(e), no gene assigned.
- Coprostanol [boundary] → Coprostanol [extracellular]. EX_coprost(e) (reversible), no gene assigned.
- Deoxycholic acid-24glucuronide, CDA-24G [extracellular] → Deoxycholic acid-24glucuronide, CDA-24G [boundary]. EX_dca24g(e), no gene assigned.
- Deoxycholic acid-24glucuronide, CDA-24G [boundary] → Deoxycholic acid-24glucuronide, CDA-24G [extracellular]. EX_dca24g(e) (reversible), no gene assigned.
- Deoxycholic acid-3glucuronide, CDA-3G [extracellular] → Deoxycholic acid-3glucuronide, CDA-3G [boundary]. EX_dca3g(e), no gene assigned.
- Deoxycholic acid-3glucuronide, CDA-3G [boundary] → Deoxycholic acid-3glucuronide, CDA-3G [extracellular]. EX_dca3g(e) (reversible), no gene assigned.
- Deoxycholic acid 3-sulfate [extracellular] → Deoxycholic acid 3-sulfate [boundary]. EX_dca3s(e), no gene assigned.
- Deoxycholic acid 3-sulfate [boundary] → Deoxycholic acid 3-sulfate [extracellular]. EX_dca3s(e) (reversible), no gene assigned.
- Glycocholic acid 3-sulfate [extracellular] → Glycocholic acid 3-sulfate [boundary]. EX_gca3s(e), no gene assigned.
- Glycocholic acid 3-sulfate [boundary] → Glycocholic acid 3-sulfate [extracellular]. EX_gca3s(e) (reversible), no gene assigned.
- Glycochenodeoxycholic acid 3-sulfate [extracellular] → Glycochenodeoxycholic acid 3-sulfate [boundary]. EX_gcdca3s(e), no gene assigned.
- Glycochenodeoxycholic acid 3-sulfate [boundary] → Glycochenodeoxycholic acid 3-sulfate [extracellular]. EX_gcdca3s(e) (reversible), no gene assigned.
- Glycodeoxycholic acid 3-sulfate [extracellular] → Glycodeoxycholic acid 3-sulfate [boundary]. EX_gdca3s(e), no gene assigned.
- Glycodeoxycholic acid 3-sulfate [boundary] → Glycodeoxycholic acid 3-sulfate [extracellular]. EX_gdca3s(e) (reversible), no gene assigned.
- Glycoursodeoxycholic acid 3-sulfate [extracellular] → Glycoursodeoxycholic acid 3-sulfate [boundary]. EX_gudca3s(e), no gene assigned.
- Glycoursodeoxycholic acid 3-sulfate [boundary] → Glycoursodeoxycholic acid 3-sulfate [extracellular]. EX_gudca3s(e) (reversible), no gene assigned.
- Hyocholic acid-24glucuronide, HCA-24G [extracellular] → Hyocholic acid-24glucuronide, HCA-24G [boundary]. EX_hca24g(e), no gene assigned.
- Hyocholic acid-24glucuronide, HCA-24G [boundary] → Hyocholic acid-24glucuronide, HCA-24G [extracellular]. EX_hca24g(e) (reversible), no gene assigned.
- Hyocholic acid-6glucuronide, HCA-6G [extracellular] → Hyocholic acid-6glucuronide, HCA-6G [boundary]. EX_hca6g(e), no gene assigned.
- Hyocholic acid-6glucuronide, HCA-6G [boundary] → Hyocholic acid-6glucuronide, HCA-6G [extracellular]. EX_hca6g(e) (reversible), no gene assigned.
- Hyodeoxycholic acid-24glucuronide, HDCA-24G [extracellular] → Hyodeoxycholic acid-24glucuronide, HDCA-24G [boundary]. EX_hdca24g(e), no gene assigned.
- Hyodeoxycholic acid-24glucuronide, HDCA-24G [boundary] → Hyodeoxycholic acid-24glucuronide, HDCA-24G [extracellular]. EX_hdca24g(e) (reversible), no gene assigned.
- Hyodeoxycholic acid-6glucuronide, HDCA-6G [extracellular] → Hyodeoxycholic acid-6glucuronide, HDCA-6G [boundary]. EX_hdca6g(e), no gene assigned.
- Hyodeoxycholic acid-6glucuronide, HDCA-6G [boundary] → Hyodeoxycholic acid-6glucuronide, HDCA-6G [extracellular]. EX_hdca6g(e) (reversible), no gene assigned.
- Hyocholic acid; gamma-Muricholate [extracellular] → Hyocholic acid; gamma-Muricholate [boundary]. EX_hyochol(e), no gene assigned.
- Hyocholic acid; gamma-Muricholate [boundary] → Hyocholic acid; gamma-Muricholate [extracellular]. EX_hyochol(e) (reversible), no gene assigned.
- Isochenodeoxycholic acid; 3beta,7alpha-Dihydroxy-5beta-cholanic acid [extracellular] → Isochenodeoxycholic acid; 3beta,7alpha-Dihydroxy-5beta-cholanic acid [boundary]. EX_icdchol(e), no gene assigned.
- Isochenodeoxycholic acid; 3beta,7alpha-Dihydroxy-5beta-cholanic acid [boundary] → Isochenodeoxycholic acid; 3beta,7alpha-Dihydroxy-5beta-cholanic acid [extracellular]. EX_icdchol(e) (reversible), no gene assigned.
- Isochenodeoxycholic acid; 3beta,7alpha,12alpha-Trihydroxy-5beta-cholanic acid [extracellular] → Isochenodeoxycholic acid; 3beta,7alpha,12alpha-Trihydroxy-5beta-cholanic acid [boundary]. EX_isochol(e), no gene assigned.
- Isochenodeoxycholic acid; 3beta,7alpha,12alpha-Trihydroxy-5beta-cholanic acid [boundary] → Isochenodeoxycholic acid; 3beta,7alpha,12alpha-Trihydroxy-5beta-cholanic acid [extracellular]. EX_isochol(e) (reversible), no gene assigned.
- Lithocholic acid-24glucuronide, CDCA-24G [extracellular] → Lithocholic acid-24glucuronide, CDCA-24G [boundary]. EX_lca24g(e), no gene assigned.
- Lithocholic acid-24glucuronide, CDCA-24G [boundary] → Lithocholic acid-24glucuronide, CDCA-24G [extracellular]. EX_lca24g(e) (reversible), no gene assigned.
- Lithocholic acid-3glucuronide, CDCA-3G [extracellular] → Lithocholic acid-3glucuronide, CDCA-3G [boundary]. EX_lca3g(e), no gene assigned.
- Lithocholic acid-3glucuronide, CDCA-3G [boundary] → Lithocholic acid-3glucuronide, CDCA-3G [extracellular]. EX_lca3g(e) (reversible), no gene assigned.
- Lithocholic acid 3-sulfate [extracellular] → Lithocholic acid 3-sulfate [boundary]. EX_lca3s(e), no gene assigned.
- Lithocholic acid 3-sulfate [boundary] → Lithocholic acid 3-sulfate [extracellular]. EX_lca3s(e) (reversible), no gene assigned.
- Taurocholic acid 3-sulfate [extracellular] → Taurocholic acid 3-sulfate [boundary]. EX_tca3s(e), no gene assigned.
- Taurocholic acid 3-sulfate [boundary] → Taurocholic acid 3-sulfate [extracellular]. EX_tca3s(e) (reversible), no gene assigned.
- Taurochenodeoxycholic acid 3-sulfate [extracellular] → Taurochenodeoxycholic acid 3-sulfate [boundary]. EX_tcdca3s(e), no gene assigned.
- Taurochenodeoxycholic acid 3-sulfate [boundary] → Taurochenodeoxycholic acid 3-sulfate [extracellular]. EX_tcdca3s(e) (reversible), no gene assigned.
- Taurodeoxycholic acid 3-sulfate [extracellular] → Taurodeoxycholic acid 3-sulfate [boundary]. EX_tdca3s(e), no gene assigned.
- Taurodeoxycholic acid 3-sulfate [boundary] → Taurodeoxycholic acid 3-sulfate [extracellular]. EX_tdca3s(e) (reversible), no gene assigned.
- Taurohyocholic acid; N-(3alpha,6alpha,7alpha-Trihydroxy-5beta-cholan-24-oyl)taurine [extracellular] → Taurohyocholic acid; N-(3alpha,6alpha,7alpha-Trihydroxy-5beta-cholan-24-oyl)taurine [boundary]. EX_thyochol(e), no gene assigned.
- Taurohyocholic acid; N-(3alpha,6alpha,7alpha-Trihydroxy-5beta-cholan-24-oyl)taurine [boundary] → Taurohyocholic acid; N-(3alpha,6alpha,7alpha-Trihydroxy-5beta-cholan-24-oyl)taurine [extracellular]. EX_thyochol(e) (reversible), no gene assigned.
- Tauroursodeoxycholic acid 3-sulfate [extracellular] → Tauroursodeoxycholic acid 3-sulfate [boundary]. EX_tudca3s(e), no gene assigned.
- Tauroursodeoxycholic acid 3-sulfate [boundary] → Tauroursodeoxycholic acid 3-sulfate [extracellular]. EX_tudca3s(e) (reversible), no gene assigned.
- Ursocholic acid; 3alpha,7beta,12alpha-Trihydroxy-5beta-cholan-24-oic acid; 3alpha,7beta,12alpha-Trihydroxy-5beta-cholanic acid; 7beta-Hydroxyisocholic acid; 7-Epicholic acid [extracellular] → Ursocholic acid; 3alpha,7beta,12alpha-Trihydroxy-5beta-cholan-24-oic acid; 3alpha,7beta,12alpha-Trihydroxy-5beta-cholanic acid; 7beta-Hydroxyisocholic acid; 7-Epicholic acid [boundary]. EX_uchol(e), no gene assigned.
- Ursocholic acid; 3alpha,7beta,12alpha-Trihydroxy-5beta-cholan-24-oic acid; 3alpha,7beta,12alpha-Trihydroxy-5beta-cholanic acid; 7beta-Hydroxyisocholic acid; 7-Epicholic acid [boundary] → Ursocholic acid; 3alpha,7beta,12alpha-Trihydroxy-5beta-cholan-24-oic acid; 3alpha,7beta,12alpha-Trihydroxy-5beta-cholanic acid; 7beta-Hydroxyisocholic acid; 7-Epicholic acid [extracellular]. EX_uchol(e) (reversible), no gene assigned.
- Ursodeoxycholic acid 3-sulfate [extracellular] → Ursodeoxycholic acid 3-sulfate [boundary]. EX_udca3s(e), no gene assigned.
- Ursodeoxycholic acid 3-sulfate [boundary] → Ursodeoxycholic acid 3-sulfate [extracellular]. EX_udca3s(e) (reversible), no gene assigned.
- 3'-S-hydroxy-pravastatin [extracellular] → 3'-S-hydroxy-pravastatin [boundary]. exchange reaction for 3-hydroxy pravastatin in portal blood, no gene assigned.
- 3'-S-hydroxy-pravastatin [boundary] → 3'-S-hydroxy-pravastatin [extracellular]. exchange reaction for 3-hydroxy pravastatin in portal blood (reversible), no gene assigned.
- 3'-S-hydroxy-pravastatin-tetranor [extracellular] → 3'-S-hydroxy-pravastatin-tetranor [boundary]. exchange reaction of 3-S-hydroxy-pravastatin-tetranor in hepatic vein, no gene assigned.
- 3'-S-hydroxy-pravastatin-tetranor [boundary] → 3'-S-hydroxy-pravastatin-tetranor [extracellular]. exchange reaction of 3-S-hydroxy-pravastatin-tetranor in hepatic vein (reversible), no gene assigned.
- 3-alpha-iso-pravastatin [extracellular] → 3-alpha-iso-pravastatin [boundary]. exchange reaction for 3-alpha-iso-pravastatin in portal blood, no gene assigned.
- 3-alpha-iso-pravastatin [boundary] → 3-alpha-iso-pravastatin [extracellular]. exchange reaction for 3-alpha-iso-pravastatin in portal blood (reversible), no gene assigned.
- 3-keto-5,6,-dihydroxy-pravastatin [extracellular] → 3-keto-5,6,-dihydroxy-pravastatin [boundary]. exchange reaction of 3-keto-5,6,-dihydroxy-pravastatin in hepatic vein, no gene assigned.
- 3-keto-5,6,-dihydroxy-pravastatin [boundary] → 3-keto-5,6,-dihydroxy-pravastatin [extracellular]. exchange reaction of 3-keto-5,6,-dihydroxy-pravastatin in hepatic vein (reversible), no gene assigned.
- 5,6-epoxy-3-alpha-iso-pravastatin [extracellular] → 5,6-epoxy-3-alpha-iso-pravastatin [boundary]. exchange reaction of 5,6-epoxy-3-alpha-iso-pravastatin in hepatic vein, no gene assigned.
- 5,6-epoxy-3-alpha-iso-pravastatin [boundary] → 5,6-epoxy-3-alpha-iso-pravastatin [extracellular]. exchange reaction of 5,6-epoxy-3-alpha-iso-pravastatin in hepatic vein (reversible), no gene assigned.
- 6-epipravastatin [extracellular] → 6-epipravastatin [boundary]. exchange reaction for 6-epi-pravastatin in portal blood, no gene assigned.
- 6-epipravastatin [boundary] → 6-epipravastatin [extracellular]. exchange reaction for 6-epi-pravastatin in portal blood (reversible), no gene assigned.
- 6'-beta-hydroxy-lovastatin lactone form [extracellular] → 6'-beta-hydroxy-lovastatin lactone form [boundary]. exchange reaction for 6-beta-hydroxy-lovastatin in portal blood, no gene assigned.
- 6'-beta-hydroxy-lovastatin lactone form [boundary] → 6'-beta-hydroxy-lovastatin lactone form [extracellular]. exchange reaction for 6-beta-hydroxy-lovastatin in portal blood (reversible), no gene assigned.
- 6'-exomethylene-lovastatin lactone form [extracellular] → 6'-exomethylene-lovastatin lactone form [boundary]. exchange reaction for 6-exomethylene-lovastatin in portal blood, no gene assigned.
- 6'-exomethylene-lovastatin lactone form [boundary] → 6'-exomethylene-lovastatin lactone form [extracellular]. exchange reaction for 6-exomethylene-lovastatin in portal blood (reversible), no gene assigned.
- 7-hydroxy-3-alpha-iso-pravastatin [extracellular] → 7-hydroxy-3-alpha-iso-pravastatin [boundary]. exchange reaction of 7-hydroxy-3-alpha-iso-pravastatin in hepatic vein, no gene assigned.
- 7-hydroxy-3-alpha-iso-pravastatin [boundary] → 7-hydroxy-3-alpha-iso-pravastatin [extracellular]. exchange reaction of 7-hydroxy-3-alpha-iso-pravastatin in hepatic vein (reversible), no gene assigned.
- acetaminophen/paracetamol [extracellular] → acetaminophen/paracetamol [boundary]. exchange reaction for acetaminophen in small intestinal lumen, no gene assigned.
- acetaminophen/paracetamol [boundary] → acetaminophen/paracetamol [extracellular]. exchange reaction for acetaminophen in small intestinal lumen (reversible), no gene assigned.
- Acetaminophen glucuronide [extracellular] → Acetaminophen glucuronide [boundary]. exchange reaction for acetaminophen-glucuronide-conjugate in portal blood, no gene assigned.
- Acetaminophen glucuronide [boundary] → Acetaminophen glucuronide [extracellular]. exchange reaction for acetaminophen-glucuronide-conjugate in portal blood (reversible), no gene assigned.
- acetaminophen-glutathione-conjugate [extracellular] → acetaminophen-glutathione-conjugate [boundary]. exchange reaction for acetaminophen-glutathione-conjugate in intestinal lumen, no gene assigned.
- acetaminophen-glutathione-conjugate [boundary] → acetaminophen-glutathione-conjugate [extracellular]. exchange reaction for acetaminophen-glutathione-conjugate in intestinal lumen (reversible), no gene assigned.
- atorvastatin-acid [extracellular] → atorvastatin-acid [boundary]. exchange reaction for atorvastatin in intestinal lumen, no gene assigned.
- atorvastatin-acid [boundary] → atorvastatin-acid [extracellular]. exchange reaction for atorvastatin in intestinal lumen (reversible), no gene assigned.
- cerivastatin [extracellular] → cerivastatin [boundary]. exchange reaction for cerivastatin in intestinal lumen, no gene assigned.
- cerivastatin [boundary] → cerivastatin [extracellular]. exchange reaction for cerivastatin in intestinal lumen (reversible), no gene assigned.
- cerivastatin-M1 [extracellular] → cerivastatin-M1 [boundary]. exchange reaction for cerivastatin-M1 in hepatic vein, no gene assigned.
- cerivastatin-M1 [boundary] → cerivastatin-M1 [extracellular]. exchange reaction for cerivastatin-M1 in hepatic vein (reversible), no gene assigned.
- cerivastatin-M23 [extracellular] → cerivastatin-M23 [boundary]. exchange reaction for cerivastatin-M23 in hepatic vein, no gene assigned.
- cerivastatin-M23 [boundary] → cerivastatin-M23 [extracellular]. exchange reaction for cerivastatin-M23 in hepatic vein (reversible), no gene assigned.
- cerivastatin-M24 [extracellular] → cerivastatin-M24 [boundary]. exchange reaction for cerivastatin-M24 in hepatic vein, no gene assigned.
- cerivastatin-M24 [boundary] → cerivastatin-M24 [extracellular]. exchange reaction for cerivastatin-M24 in hepatic vein (reversible), no gene assigned.
- desacyl dehydro-pravastatin [extracellular] → desacyl dehydro-pravastatin [boundary]. exchange reaction of desacyl dehydro-pravastatin in hepatic vein, no gene assigned.
- desacyl dehydro-pravastatin [boundary] → desacyl dehydro-pravastatin [extracellular]. exchange reaction of desacyl dehydro-pravastatin in hepatic vein (reversible), no gene assigned.
- fluvastatin [extracellular] → fluvastatin [boundary]. exchange reaction for fluvastatin in intestinal lumen, no gene assigned.
- fluvastatin [boundary] → fluvastatin [extracellular]. exchange reaction for fluvastatin in intestinal lumen (reversible), no gene assigned.
- ibuprofen-R [extracellular] → ibuprofen-R [boundary]. exchange reaction for ibuprofen_R in intestinal lumen, no gene assigned.
- ibuprofen-R [boundary] → ibuprofen-R [extracellular]. exchange reaction for ibuprofen_R in intestinal lumen (reversible), no gene assigned.
- ibuprofen-S [extracellular] → ibuprofen-S [boundary]. exchange reaction for ibuprofen_S in intestinal lumen, no gene assigned.
- ibuprofen-S [boundary] → ibuprofen-S [extracellular]. exchange reaction for ibuprofen_S in intestinal lumen (reversible), no gene assigned.
- acetaminophen-mercapturate-conjugate/N-acetyl-cysteine-acetaminophen [extracellular] → acetaminophen-mercapturate-conjugate/N-acetyl-cysteine-acetaminophen [boundary]. exchange reaction for acetaminophen-mercapturate-conjugate in portal blood, no gene assigned.
- acetaminophen-mercapturate-conjugate/N-acetyl-cysteine-acetaminophen [boundary] → acetaminophen-mercapturate-conjugate/N-acetyl-cysteine-acetaminophen [extracellular]. exchange reaction for acetaminophen-mercapturate-conjugate in portal blood (reversible), no gene assigned.
- pitavastatin [extracellular] → pitavastatin [boundary]. exchange reaction for pitavastatin in intestinal lumen, no gene assigned.
- pitavastatin [boundary] → pitavastatin [extracellular]. exchange reaction for pitavastatin in intestinal lumen (reversible), no gene assigned.
- pitavastatin-lactone [extracellular] → pitavastatin-lactone [boundary]. exchange reaction for pravastatin-lactone in hepatic vein, no gene assigned.
- pitavastatin-lactone [boundary] → pitavastatin-lactone [extracellular]. exchange reaction for pravastatin-lactone in hepatic vein (reversible), no gene assigned.
- pravastatin [extracellular] → pravastatin [boundary]. exchange reaction for pravastatin in intestinal lumen, no gene assigned.
- pravastatin [boundary] → pravastatin [extracellular]. exchange reaction for pravastatin in intestinal lumen (reversible), no gene assigned.
- pravastatin glucuronide [extracellular] → pravastatin glucuronide [boundary]. exchange reaction of pravastatin glucuronide in hepatic vein, no gene assigned.
- pravastatin glucuronide [boundary] → pravastatin glucuronide [extracellular]. exchange reaction of pravastatin glucuronide in hepatic vein (reversible), no gene assigned.
- rosuvastatin [extracellular] → rosuvastatin [boundary]. exchange reaction for rosuvastatin in intestinal lumen, no gene assigned.
- rosuvastatin [boundary] → rosuvastatin [extracellular]. exchange reaction for rosuvastatin in intestinal lumen (reversible), no gene assigned.
- rosuvastatin-5S-lactone [extracellular] → rosuvastatin-5S-lactone [boundary]. exchange reaction for rosuvastatin-5S-lactone in bile, no gene assigned.
- rosuvastatin-5S-lactone [boundary] → rosuvastatin-5S-lactone [extracellular]. exchange reaction for rosuvastatin-5S-lactone in bile (reversible), no gene assigned.
- sulphate-conjugate-acetaminophen [extracellular] → sulphate-conjugate-acetaminophen [boundary]. exchange reaction for acetaminophen-sulphate in hepatic vein, no gene assigned.
- sulphate-conjugate-acetaminophen [boundary] → sulphate-conjugate-acetaminophen [extracellular]. exchange reaction for acetaminophen-sulphate in hepatic vein (reversible), no gene assigned.
- triol metabolite of pravastatin [extracellular] → triol metabolite of pravastatin [boundary]. exchange reaction of triol metabolite of pravastatin in hepatic vein, no gene assigned.
- triol metabolite of pravastatin [boundary] → triol metabolite of pravastatin [extracellular]. exchange reaction of triol metabolite of pravastatin in hepatic vein (reversible), no gene assigned.
- 2-arachidonoylglycerol [extracellular] → 2-arachidonoylglycerol [boundary]. EX_C13856[e], no gene assigned.
- 2-arachidonoylglycerol [boundary] → 2-arachidonoylglycerol [extracellular]. EX_C13856[e] (reversible), no gene assigned.
- TAG-chylomicron pool [extracellular] → TAG-chylomicron pool [boundary]. EX_M02956[e], no gene assigned.
- TAG-chylomicron pool [boundary] → TAG-chylomicron pool [extracellular]. EX_M02956[e] (reversible), no gene assigned.
- 1,2-diacylglycerol-chylomicron pool [extracellular] → 1,2-diacylglycerol-chylomicron pool [boundary]. EX_M00234[e], no gene assigned.
- 1,2-diacylglycerol-chylomicron pool [boundary] → 1,2-diacylglycerol-chylomicron pool [extracellular]. EX_M00234[e] (reversible), no gene assigned.
- fatty acid-chylomicron pool [extracellular] → fatty acid-chylomicron pool [boundary]. EX_M01807[e], no gene assigned.
- fatty acid-chylomicron pool [boundary] → fatty acid-chylomicron pool [extracellular]. EX_M01807[e] (reversible), no gene assigned.
- 1-acylglycerol-chylomicron pool [extracellular] → 1-acylglycerol-chylomicron pool [boundary]. EX_M00503[e], no gene assigned.
- 1-acylglycerol-chylomicron pool [boundary] → 1-acylglycerol-chylomicron pool [extracellular]. EX_M00503[e] (reversible), no gene assigned.
- 1-acylglycerol-VLDL pool [extracellular] → 1-acylglycerol-VLDL pool [boundary]. EX_M00510[e], no gene assigned.
- 1-acylglycerol-VLDL pool [boundary] → 1-acylglycerol-VLDL pool [extracellular]. EX_M00510[e] (reversible), no gene assigned.
- (10Z)-heptadecenoic acid [extracellular] → (10Z)-heptadecenoic acid [boundary]. EX_M00003[e], no gene assigned.
- (10Z)-heptadecenoic acid [boundary] → (10Z)-heptadecenoic acid [extracellular]. EX_M00003[e] (reversible), no gene assigned.
- (11Z,14Z)-eicosadienoic acid [extracellular] → (11Z,14Z)-eicosadienoic acid [boundary]. EX_M00008[e], no gene assigned.
- (11Z,14Z)-eicosadienoic acid [boundary] → (11Z,14Z)-eicosadienoic acid [extracellular]. EX_M00008[e] (reversible), no gene assigned.
- (11Z,14Z,17Z)-eicosatrienoic acid [extracellular] → (11Z,14Z,17Z)-eicosatrienoic acid [boundary]. EX_M00010[e], no gene assigned.
- (11Z,14Z,17Z)-eicosatrienoic acid [boundary] → (11Z,14Z,17Z)-eicosatrienoic acid [extracellular]. EX_M00010[e] (reversible), no gene assigned.
- (13Z)-eicosenoic acid [extracellular] → (13Z)-eicosenoic acid [boundary]. EX_M00017[e], no gene assigned.
- (13Z)-eicosenoic acid [boundary] → (13Z)-eicosenoic acid [extracellular]. EX_M00017[e] (reversible), no gene assigned.
- (13Z)-octadecenoic acid [extracellular] → (13Z)-octadecenoic acid [boundary]. EX_M00019[e], no gene assigned.
- (13Z)-octadecenoic acid [boundary] → (13Z)-octadecenoic acid [extracellular]. EX_M00019[e] (reversible), no gene assigned.
- (13Z,16Z)-docosadienoic acid [extracellular] → (13Z,16Z)-docosadienoic acid [boundary]. EX_M00021[e], no gene assigned.
- (13Z,16Z)-docosadienoic acid [boundary] → (13Z,16Z)-docosadienoic acid [extracellular]. EX_M00021[e] (reversible), no gene assigned.
- (7Z)-octadecenoic acid [extracellular] → (7Z)-octadecenoic acid [boundary]. EX_M00115[e], no gene assigned.
- (7Z)-octadecenoic acid [boundary] → (7Z)-octadecenoic acid [extracellular]. EX_M00115[e] (reversible), no gene assigned.
- (7Z)-tetradecenoic acid [extracellular] → (7Z)-tetradecenoic acid [boundary]. EX_M00117[e], no gene assigned.
- (7Z)-tetradecenoic acid [boundary] → (7Z)-tetradecenoic acid [extracellular]. EX_M00117[e] (reversible), no gene assigned.
- 10,13,16,19-docosatetraenoic acid [extracellular] → 10,13,16,19-docosatetraenoic acid [boundary]. EX_M00260[e], no gene assigned.
- 10,13,16,19-docosatetraenoic acid [boundary] → 10,13,16,19-docosatetraenoic acid [extracellular]. EX_M00260[e] (reversible), no gene assigned.
- 10,13,16-docosatriynoic acid [extracellular] → 10,13,16-docosatriynoic acid [boundary]. EX_M00265[e], no gene assigned.
- 10,13,16-docosatriynoic acid [boundary] → 10,13,16-docosatriynoic acid [extracellular]. EX_M00265[e] (reversible), no gene assigned.
- 12,15,18,21-tetracosatetraenoic acid [extracellular] → 12,15,18,21-tetracosatetraenoic acid [boundary]. EX_M00315[e], no gene assigned.
- 12,15,18,21-tetracosatetraenoic acid [boundary] → 12,15,18,21-tetracosatetraenoic acid [extracellular]. EX_M00315[e] (reversible), no gene assigned.
- 13,16,19-docosatrienoic acid [extracellular] → 13,16,19-docosatrienoic acid [boundary]. EX_M00341[e], no gene assigned.
- 13,16,19-docosatrienoic acid [boundary] → 13,16,19-docosatrienoic acid [extracellular]. EX_M00341[e] (reversible), no gene assigned.
- 7-palmitoleic acid [extracellular] → 7-palmitoleic acid [boundary]. EX_M01197[e], no gene assigned.
- 7-palmitoleic acid [boundary] → 7-palmitoleic acid [extracellular]. EX_M01197[e] (reversible), no gene assigned.
- 8,11-eicosadienoic acid [extracellular] → 8,11-eicosadienoic acid [boundary]. EX_M01207[e], no gene assigned.
- 8,11-eicosadienoic acid [boundary] → 8,11-eicosadienoic acid [extracellular]. EX_M01207[e] (reversible), no gene assigned.
- 9-eicosenoic acid [extracellular] → 9-eicosenoic acid [boundary]. EX_M01235[e], no gene assigned.
- 9-eicosenoic acid [boundary] → 9-eicosenoic acid [extracellular]. EX_M01235[e] (reversible), no gene assigned.
- 9-heptadecylenic acid [extracellular] → 9-heptadecylenic acid [boundary]. EX_M01238[e], no gene assigned.
- 9-heptadecylenic acid [boundary] → 9-heptadecylenic acid [extracellular]. EX_M01238[e] (reversible), no gene assigned.
- cis-cetoleic acid [extracellular] → cis-cetoleic acid [boundary]. EX_M01582[e], no gene assigned.
- cis-cetoleic acid [boundary] → cis-cetoleic acid [extracellular]. EX_M01582[e] (reversible), no gene assigned.
- henicosanoic acid [extracellular] → henicosanoic acid [boundary]. EX_M02053[e], no gene assigned.
- henicosanoic acid [boundary] → henicosanoic acid [extracellular]. EX_M02053[e] (reversible), no gene assigned.
- mead acid [extracellular] → mead acid [boundary]. EX_M02457[e], no gene assigned.
- mead acid [boundary] → mead acid [extracellular]. EX_M02457[e] (reversible), no gene assigned.
- nonadecylic acid [extracellular] → nonadecylic acid [boundary]. EX_M02613[e], no gene assigned.
- nonadecylic acid [boundary] → nonadecylic acid [extracellular]. EX_M02613[e] (reversible), no gene assigned.
- physeteric acid [extracellular] → physeteric acid [boundary]. EX_M02745[e], no gene assigned.
- physeteric acid [boundary] → physeteric acid [extracellular]. EX_M02745[e] (reversible), no gene assigned.
- tricosanoic acid [extracellular] → tricosanoic acid [boundary]. EX_M03045[e], no gene assigned.
- tricosanoic acid [boundary] → tricosanoic acid [extracellular]. EX_M03045[e] (reversible), no gene assigned.
- tridecylic acid [extracellular] → tridecylic acid [boundary]. EX_M03051[e], no gene assigned.
- tridecylic acid [boundary] → tridecylic acid [extracellular]. EX_M03051[e] (reversible), no gene assigned.
- ximenic acid [extracellular] → ximenic acid [boundary]. EX_M03153[e], no gene assigned.
- ximenic acid [boundary] → ximenic acid [extracellular]. EX_M03153[e] (reversible), no gene assigned.
- carbonate [extracellular] → carbonate [boundary]. EX_h2co3[e], no gene assigned.
- carbonate [boundary] → carbonate [extracellular]. EX_h2co3[e] (reversible), no gene assigned.
- biomass [extracellular] → biomass [boundary]. HMR_10024, no gene assigned.
- biomass [boundary] → biomass [extracellular]. (reversible), no gene assigned.
- 20-hydroxy-arachidonate [extracellular] → 20-hydroxy-arachidonate [boundary]. Exchange of 20-hydroxy-arachidonate, no gene assigned.
- 20-hydroxy-arachidonate [boundary] → 20-hydroxy-arachidonate [extracellular]. Exchange of 20-hydroxy-arachidonate (reversible), no gene assigned.
- chenodiol [extracellular] → chenodiol [boundary]. Exchange of chenodiol, no gene assigned.
- chenodiol [boundary] → chenodiol [extracellular]. Exchange of chenodiol (reversible), no gene assigned.
- LacCer pool [extracellular] → LacCer pool [boundary]. Exchange of LacCer pool, no gene assigned.
- LacCer pool [boundary] → LacCer pool [extracellular]. Exchange of LacCer pool (reversible), no gene assigned.
- 1,2-diacylglycerol-LD-PC pool [extracellular] → 1,2-diacylglycerol-LD-PC pool [boundary]. 1,2-diacylglycerol-LD-PC pool exchange, no gene assigned.
- 1,2-diacylglycerol-LD-PC pool [boundary] → 1,2-diacylglycerol-LD-PC pool [extracellular]. 1,2-diacylglycerol-LD-PC pool exchange (reversible), no gene assigned.